A KEGG organism pathway
Organism: Candidatus Arthromitus sp. SFB-mouse-Yit (Prokaryotes > Bacteria > Clostridia > Neoarthromitus)
Derived from the reference map by orthology, which does not show that the pathway is active here.

[Genes]
- ogg (MOUSESFB_0308): 8-oxoguanine-DNA-glycosylase [K03660; EC 3.2.2.-, 4.2.99.18]
- nth (MOUSESFB_1216): endonuclease III [K10773; EC 3.2.2.-, 4.2.99.18]
- ung (MOUSESFB_0198): uracil-DNA glycosylase [K03648; EC 3.2.2.27]
- tag (MOUSESFB_1089): DNA-3-methyladenine glycosylase I [K01246; EC 3.2.2.20]
- MOUSESFB_0593: endonuclease IV [K01151; EC 3.1.21.2]
- recJ (MOUSESFB_0469): single-stranded-DNA-specific exonuclease RecJ [K07462; EC 3.1.-.-]
- ligA (MOUSESFB_1004): DNA ligase, NAD-dependent [K01972; EC 6.5.1.2]

Name of this pathway: Base excision repair - Candidatus Arthromitus sp. SFB-mouse-Yit
KEGG pathway asm03410
Class: Genetic Information Processing > Replication and repair
